# Bacterial secretion system - Mannheimia haemolytica USDA-ARS-USMARC-184
KEGG pathway mhat03070
Organism: Mannheimia haemolytica USDA-ARS-USMARC-184 (Prokaryotes > Bacteria > other Gammaproteobacteria > Mannheimia)
Projected from a reference pathway through KEGG orthologs, so not all of it need apply to this organism.
Class: Environmental Information Processing > Membrane transport

Gram-negative bacteria secrete a wide range of proteins whose functions include biogenesis of organelles, such as pilli and flagella, nutrient acquisition, virulence, and efflux of drugs and other toxins. Six distinct secretion systems have been shown to mediate protein export through the inner and outer membranes of Gram-negative bacteria. These pathways are highly conserved throughout the Gram-negative bacterial species. In Gram-positive bacteria, secreted proteins are commonly translocated across the single membrane by the Sec pathway or the two-arginine (Tat) pathway.

## Genes
  secA (B824_17140): preprotein translocase subunit SecA [K03070; EC 7.4.2.8]
  secB (B824_4710): preprotein translocase subunit SecB [K03071]
  secD (B824_7500): preprotein translocase subunit SecD [K03072]
  secE (B824_3180): preprotein translocase subunit SecE [K03073]
  secF (B824_7510): preprotein translocase subunit SecF [K03074]
  secG (B824_10930): preprotein translocase subunit SecG [K03075]
  secY (B824_24420): preprotein translocase subunit SecY [K03076]
  ffh (B824_24940): signal recognition particle protein [K03106; EC 3.6.5.4]
  ftsY (B824_19570): fused signal recognition particle receptor [K03110]
  tatA (B824_5200): sec-independent protein translocase protein TatA [K03116]
  tatB (B824_5190): sec-independent protein translocase protein TatB [K03117]
  tatC (B824_5180): sec-independent protein translocase protein TatC [K03118]
  yajC (B824_7490): preprotein translocase subunit YajC [K03210]
  yidC (B824_3040): YidC/Oxa1 family membrane protein insertase [K03217]
  B824_100: membrane fusion protein, hemolysin D [K11003]
  B824_90: ATP-binding cassette, subfamily B, bacterial HlyB/CyaB [K11004]
